One subsystem of Model Exported from COBRA Toolbox (emilpaulitz/PCM), a genome-scale metabolic model of an organism or community that the file does not name: 5 reactions and 4 genes.

- O2, oxygen + (9Z,12Z,15Z)-Octadecatrienoic acid -> 9(S)-HPOT in the chloroplast. rxn07654, encoded by ATws_4_1G60580. Imported from aragem model, gpr from Uniprot
- 9(S)-HPOT -> H2O, water + 9,10-EOT in the chloroplast. rxn07655, encoded by ATws_4_5G41530.
- H2O, water + 9,10-EOT -> 9(S)-HPOT in the chloroplast. (reversible), encoded by ATws_4_5G41530.
- O2, oxygen + (9Z,12Z,15Z)-Octadecatrienoic acid -> 9(S)-HPOT in the chloroplast. rxn07654, encoded by ATws_4_1G65320. Imported from aragem model, gpr from Uniprot
- O2, oxygen + (9Z,12Z,15Z)-Octadecatrienoic acid -> 9(S)-HPOT in the chloroplast. rxn07654, encoded by ATws_4_3G41050. Imported from aragem model, gpr from Uniprot

Subsystem: alpha-Linolenic acid metabolism